A KEGG organism pathway
Organism: Aspergillus clavatus (Eukaryotes > Fungi > Ascomycetes > Eurotiomycetes)
The steps and any description are KEGG's general ones. This genome's genes are matched to them by orthology.

Reaction sequence 1
1. Glycine => 5-Aminolevulinate. Succinyl-CoA + Glycine <=> 5-Aminolevulinate + CoA + CO2 (R00830, EC 2.3.1.37). Catalysed by 5-aminolevulinate synthase: ACLA_009580.
2. 5-Aminolevulinate => Porphobilinogen. 2 5-Aminolevulinate <=> Porphobilinogen + 2 H2O (R00036, EC 4.2.1.24). Catalysed by porphobilinogen synthase: ACLA_026820.
3. Porphobilinogen => Hydroxymethylbilane. 4 Porphobilinogen + H2O <=> Hydroxymethylbilane + 4 Ammonia (R00084, EC 2.5.1.61). Catalysed by hydroxymethylbilane synthase: ACLA_014820, ACLA_061420.
4. Hydroxymethylbilane => Uroporphyrinogen III. Hydroxymethylbilane <=> Uroporphyrinogen III + H2O (R03165, EC 4.2.1.75). Catalysed by uroporphyrinogen-III synthase: ACLA_086050.
5. Uroporphyrinogen III => Coproporphyrinogen III. Uroporphyrinogen III <=> Coproporphyrinogen III + 4 CO2 (R03197, EC 4.1.1.37). Catalysed by uroporphyrinogen decarboxylase: ACLA_029590.
6. Coproporphyrinogen III => Protoporphyrinogen IX. Coproporphyrinogen III + Oxygen <=> Protoporphyrinogen IX + 2 CO2 + 2 H2O (R03220, EC 1.3.3.3). Catalysed by coproporphyrinogen III oxidase: ACLA_027130.
7. Protoporphyrinogen IX => Protoporphyrin. Protoporphyrinogen IX + 3 Oxygen <=> Protoporphyrin + 3 Hydrogen peroxide (R03222, EC 1.3.3.4). Catalysed by protoporphyrinogen/coproporphyrinogen III oxidase: ACLA_082230.
8. Protoporphyrin => Heme. Protoporphyrin + Fe2+ <=> Heme + 2 H+ (R00310, EC 4.98.1.1). Catalysed by protoporphyrin/coproporphyrin ferrochelatase: ACLA_012760.

Reaction sequence 2 (genes listed for only part of it)
1. 4-Hydroxybenzoate + all-trans-Polyprenyl diphosphate => 4-Hydroxy-3-polyprenylbenzoate. all-trans-Polyprenyl diphosphate + 4-Hydroxybenzoate <=> 4-Hydroxy-3-polyprenylbenzoate + Diphosphate (R05000, EC 2.5.1.39). Catalysed by 4-hydroxybenzoate polyprenyltransferase: ACLA_013030, ACLA_045250.
2. 4-Hydroxy-3-polyprenylbenzoate => 3,4-Dihydroxy-5-polyprenylbenzoate. 4-Hydroxy-3-polyprenylbenzoate + 2 Reduced [2Fe-2S] ferredoxin + Oxygen + 2 H+ <=> 3,4-Dihydroxy-5-polyprenylbenzoate + 2 Oxidized [2Fe-2S] ferredoxin + H2O (R08770, EC 1.14.15.45). Catalysed by 4-hydroxy-3-polyprenylbenzoate 5-hydroxylase / 2-methoxy-6-polyprenylphenol 4-hydroxylase: ACLA_051920.
3. 3,4-Dihydroxy-5-polyprenylbenzoate => 3-Methoxy-4-hydroxy-5-polyprenylbenzoate. 3,4-Dihydroxy-5-polyprenylbenzoate + S-Adenosyl-L-methionine <=> 3-Methoxy-4-hydroxy-5-polyprenylbenzoate + S-Adenosyl-L-homocysteine (R08771, EC 2.1.1.114). Catalysed by polyprenyldihydroxybenzoate methyltransferase / 3-demethylubiquinol 3-O-methyltransferase: ACLA_049570.
4. 3-Methoxy-4-hydroxy-5-polyprenylbenzoate => 2-Polyprenyl-6-methoxyphenol. 3-Methoxy-4-hydroxy-5-polyprenylbenzoate <=> 2-Polyprenyl-6-methoxyphenol + CO2 (R08772, EC 4.1.1.130). Catalysed by 4-hydroxy-3-methoxy-5-polyprenylbenzoate decarboxylase: ACLA_034360.
5. 2-Polyprenyl-6-methoxyphenol => 2-Methoxy-6-all-trans-polyprenyl-1,4-benzoquinol. 2-Polyprenyl-6-methoxyphenol + 2 Reduced [2Fe-2S] ferredoxin + Oxygen + 2 H+ <=> 2-Methoxy-6-all-trans-polyprenyl-1,4-benzoquinol + 2 Oxidized [2Fe-2S] ferredoxin + H2O (R13426, EC 1.14.15.46). Catalysed by 4-hydroxy-3-polyprenylbenzoate 5-hydroxylase / 2-methoxy-6-polyprenylphenol 4-hydroxylase: ACLA_051920.
6. 2-Methoxy-6-all-trans-polyprenyl-1,4-benzoquinol => 5-Methoxy-2-methyl-3-(all-trans-polyprenyl)benzene-1,4-diol. S-Adenosyl-L-methionine + 2-Methoxy-6-all-trans-polyprenyl-1,4-benzoquinol <=> S-Adenosyl-L-homocysteine + 5-Methoxy-2-methyl-3-(all-trans-polyprenyl)benzene-1,4-diol (R09737, EC 2.1.1.201). Catalysed by 2-methoxy-6-polyprenyl-1,4-benzoquinol methylase: ACLA_083560.
7. 5-Methoxy-2-methyl-3-(all-trans-polyprenyl)benzene-1,4-diol => 2-Polyprenyl-3-methyl-6-methoxy-1,4-benzoquinone. Reaction R13456. No gene is listed for this step.
8. 2-Polyprenyl-3-methyl-6-methoxy-1,4-benzoquinone => 2-Polyprenyl-3-methyl-5-hydroxy-6-methoxy-1,4-benzoquinone. 2-Polyprenyl-3-methyl-6-methoxy-1,4-benzoquinone + NADH + Oxygen <=> 2-Polyprenyl-3-methyl-5-hydroxy-6-methoxy-1,4-benzoquinone + NAD+ + H2O (R13408, EC 1.14.13.253). Catalysed by 3-demethoxyubiquinone 3-hydroxylase (NADH): ACLA_092970.
9. 2-Polyprenyl-3-methyl-5-hydroxy-6-methoxy-1,4-benzoquinone => Ubiquinone. 2-Polyprenyl-3-methyl-5-hydroxy-6-methoxy-1,4-benzoquinone + S-Adenosyl-L-methionine <=> Ubiquinone + S-Adenosyl-L-homocysteine (R08781, EC 2.1.1.64). Catalysed by polyprenyldihydroxybenzoate methyltransferase / 3-demethylubiquinol 3-O-methyltransferase: ACLA_049570.

Reaction sequence 3 (genes listed for only part of it)
1. Glycine + NAD+ => ADP-5-ethyl-4-methylthiazole-2-carboxylate. NAD+ + Glycine + [Protein]-L-cysteine <=> ADP-5-ethyl-4-methylthiazole-2-carboxylate + Nicotinamide + [Protein]-dehydroalanine + 3 H2O (R10685, EC 2.4.2.60). Catalysed by cysteine-dependent adenosine diphosphate thiazole synthase: ACLA_082310.
2. ADP-5-ethyl-4-methylthiazole-2-carboxylate => 2-(2-Carboxy-4-methylthiazol-5-yl)ethyl phosphate. Reaction R10711. No gene is listed for this step.
3. New starting compound: Pyridoxal phosphate => 4-Amino-2-methyl-5-(phosphooxymethyl)pyrimidine. Pyridoxal phosphate + L-Histidine <=> 4-Amino-2-methyl-5-(phosphooxymethyl)pyrimidine (R10686). Catalysed by pyrimidine precursor biosynthesis enzyme: ACLA_002690.
4. 4-Amino-2-methyl-5-(phosphooxymethyl)pyrimidine => 4-Amino-5-hydroxymethyl-2-methylpyrimidine diphosphate. ATP + 4-Amino-2-methyl-5-(phosphooxymethyl)pyrimidine <=> ADP + 4-Amino-5-hydroxymethyl-2-methylpyrimidine diphosphate (R04509, EC 2.7.4.7). Catalysed by hydroxymethylpyrimidine/phosphomethylpyrimidine kinase / thiaminase: ACLA_069750.
5. 4-Amino-5-hydroxymethyl-2-methylpyrimidine diphosphate + 2-(2-Carboxy-4-methylthiazol-5-yl)ethyl phosphate => Thiamin monophosphate. 4-Amino-5-hydroxymethyl-2-methylpyrimidine diphosphate + 2-(2-Carboxy-4-methylthiazol-5-yl)ethyl phosphate <=> Thiamin monophosphate + Diphosphate + CO2 (R10712, EC 2.5.1.3). Catalysed by thiamine-phosphate diphosphorylase / hydroxyethylthiazole kinase: ACLA_080810.
6. Thiamin monophosphate => Thiamine. Thiamin monophosphate + H2O <=> Thiamine + Orthophosphate (R02135, EC 3.1.3.1). Catalysed by alkaline phosphatase: ACLA_091730.
7. Thiamine => Thiamin diphosphate. ATP + Thiamine <=> AMP + Thiamin diphosphate (R00619, EC 2.7.6.2). Catalysed by thiamine pyrophosphokinase: ACLA_007100.

Reaction sequence 4
1. IMP => N6-(1,2-Dicarboxyethyl)-AMP. GTP + IMP + L-Aspartate <=> GDP + Orthophosphate + N6-(1,2-Dicarboxyethyl)-AMP (R01135, EC 6.3.4.4). Catalysed by adenylosuccinate synthase: ACLA_019890.
2. N6-(1,2-Dicarboxyethyl)-AMP => AMP. N6-(1,2-Dicarboxyethyl)-AMP <=> Fumarate + AMP (R01083, EC 4.3.2.2). Catalysed by adenylosuccinate lyase: ACLA_070850.
3. AMP => ADP. ATP + AMP <=> 2 ADP (R00127, EC 2.7.4.3). Catalysed by adenylate kinase: ACLA_027080; adenylate kinase: ACLA_008870. Alternatively: Nucleoside triphosphate + AMP <=> NDP + ADP (R00333, EC 2.7.4.10). Catalysed by nucleoside-triphosphate--adenylate kinase: ACLA_031190.
4. ADP => ATP. ATP + NDP <=> ADP + Nucleoside triphosphate (R00331, EC 2.7.4.6). Catalysed by nucleoside-diphosphate kinase: ACLA_001680.

Reaction sequence 5
1. UMP <=> UDP. ATP + UMP <=> ADP + UDP (R00158, EC 2.7.4.14). Catalysed by UMP-CMP kinase: ACLA_005690.
2. UDP <=> UTP. ATP + UDP <=> ADP + UTP (R00156, EC 2.7.4.6). Catalysed by nucleoside-diphosphate kinase: ACLA_001680.
3. UTP => CTP. ATP + UTP + Ammonia <=> ADP + Orthophosphate + CTP (R00571, EC 6.3.4.2). Catalysed by CTP synthase: ACLA_006860. Alternatively: ATP + UTP + L-Glutamine + H2O <=> ADP + Orthophosphate + CTP + L-Glutamate (R00573, EC 6.3.4.2). Catalysed by CTP synthase: ACLA_006860.
4. CTP <=> CDP. ATP + CDP <=> ADP + CTP (R00570, EC 2.7.4.6). Catalysed by nucleoside-diphosphate kinase: ACLA_001680.

Reaction sequence 6
1. Pimeloyl-[acyl-carrier protein] => 8-Amino-7-oxononanoate. Pimeloyl-[acyl-carrier protein] + L-Alanine <=> 8-Amino-7-oxononanoate + Acyl-carrier protein + CO2 (R10124, EC 2.3.1.47). Catalysed by 8-amino-7-oxononanoate synthase: ACLA_032410, ACLA_043430, ACLA_096910.
2. New starting compound: Pimeloyl-CoA => 8-Amino-7-oxononanoate. Pimeloyl-CoA + L-Alanine <=> 8-Amino-7-oxononanoate + CoA + CO2 (R03210, EC 2.3.1.47). Catalysed by 8-amino-7-oxononanoate synthase: ACLA_032410, ACLA_043430, ACLA_096910.
3. 8-Amino-7-oxononanoate => 7,8-Diaminononanoate. S-Adenosyl-L-methionine + 8-Amino-7-oxononanoate <=> S-Adenosyl-4-methylthio-2-oxobutanoate + 7,8-Diaminononanoate (R03231, EC 2.6.1.62). Catalysed by bifunctional dethiobiotin synthetase / spermidine---8-amino-7-oxononanoate transaminase: ACLA_096920.
4. 7,8-Diaminononanoate => Dethiobiotin. ATP + 7,8-Diaminononanoate + CO2 <=> ADP + Orthophosphate + Dethiobiotin (R03182, EC 6.3.3.3). Catalysed by bifunctional dethiobiotin synthetase / spermidine---8-amino-7-oxononanoate transaminase: ACLA_096920.
5. Dethiobiotin => Biotin. Dethiobiotin + Sulfur donor + 2 S-Adenosyl-L-methionine + 2 e- + 2 H+ <=> Biotin + 2 L-Methionine + 2 5'-Deoxyadenosine (R01078, EC 2.8.1.6). Catalysed by biotin synthase: ACLA_096930.

Reaction sequence 7
1. Tetrahydrofolate => 5,10-Methylenetetrahydrofolate. 5,10-Methylenetetrahydrofolate + Glycine + H2O <=> Tetrahydrofolate + L-Serine (R00945, EC 2.1.2.1). Catalysed by glycine hydroxymethyltransferase: ACLA_037240, ACLA_079780.
2. 5,10-Methylenetetrahydrofolate <=> 5,10-Methenyltetrahydrofolate. 5,10-Methylenetetrahydrofolate + NADP+ <=> 5,10-Methenyltetrahydrofolate + NADPH (R01220, EC 1.5.1.5). Catalysed by methylenetetrahydrofolate dehydrogenase (NADP+) / methenyltetrahydrofolate cyclohydrolase / formyltetrahydrofolate synthetase: ACLA_036640.
3. 5,10-Methenyltetrahydrofolate <=> 10-Formyltetrahydrofolate. 5,10-Methenyltetrahydrofolate + H2O <=> 10-Formyltetrahydrofolate + H+ (R01655, EC 3.5.4.9). Catalysed by methylenetetrahydrofolate dehydrogenase (NADP+) / methenyltetrahydrofolate cyclohydrolase / formyltetrahydrofolate synthetase: ACLA_036640.
4. 10-Formyltetrahydrofolate => Tetrahydrofolate. Tetrahydrofolate + Formate + ATP <=> ADP + Orthophosphate + 10-Formyltetrahydrofolate (R00943, EC 6.3.4.3). Catalysed by methylenetetrahydrofolate dehydrogenase (NADP+) / methenyltetrahydrofolate cyclohydrolase / formyltetrahydrofolate synthetase: ACLA_036640.

Reaction sequence 8
1. L-Glutamate => gamma-L-Glutamyl-L-cysteine. ATP + L-Glutamate + L-Cysteine <=> ADP + Orthophosphate + gamma-L-Glutamyl-L-cysteine (R00894, EC 6.3.2.2). Catalysed by glutamate---cysteine ligase catalytic subunit: ACLA_041460; glutamate---cysteine ligase regulatory subunit: ACLA_041770.
2. gamma-L-Glutamyl-L-cysteine => Glutathione. ATP + gamma-L-Glutamyl-L-cysteine + Glycine <=> ADP + Orthophosphate + Glutathione (R00497, EC 6.3.2.3). Catalysed by glutathione synthase: ACLA_009940.

Reaction sequence 9
1. Octanoyl-[acp] => [Glycine cleavage system H]-N6-octanoyl-L-lysine. Octanoyl-[acp] + Glycine cleavage system H <=> [Glycine cleavage system H]-N6-octanoyl-L-lysine + Acyl-carrier protein (R12428, EC 2.3.1.181). Catalysed by lipoyl(octanoyl) transferase 2: ACLA_034640.
2. [Glycine cleavage system H]-N6-octanoyl-L-lysine => Dihydrolipoylprotein. [Glycine cleavage system H]-N6-octanoyl-L-lysine + [Fe-S] cluster scaffold protein carrying a [4Fe-4S]2+ cluster + 2 S-Adenosyl-L-methionine + 2 Reduced [2Fe-2S] ferredoxin + 8 H+ <=> Dihydrolipoylprotein + [Fe-S] cluster scaffold protein + 2 Hydrogen sulfide + 4 Fe2+ + 2 L-Methionine + 2 5'-Deoxyadenosine + 2 Oxidized [2Fe-2S] ferredoxin (R12424, EC 2.8.1.8). Catalysed by lipoyl synthase: ACLA_034510.

Reaction sequence 10 (genes listed for only part of it)
1. GTP => 2,5-Diamino-6-(5-phospho-D-ribosylamino)pyrimidin-4(3H)-one. GTP + 4 H2O <=> Formate + 2,5-Diamino-6-(5-phospho-D-ribosylamino)pyrimidin-4(3H)-one + 2 Orthophosphate (R00425, EC 3.5.4.25). Catalysed by GTP cyclohydrolase II: ACLA_022130.
2. 2,5-Diamino-6-(5-phospho-D-ribosylamino)pyrimidin-4(3H)-one => 2,5-Diamino-6-(5-phospho-D-ribitylamino)pyrimidin-4(3H)-one. 2,5-Diamino-6-(5-phospho-D-ribosylamino)pyrimidin-4(3H)-one + NADH + H+ <=> 2,5-Diamino-6-(5-phospho-D-ribitylamino)pyrimidin-4(3H)-one + NAD+ (R09375, EC 1.1.1.302). Catalysed by 2,5-diamino-6-(ribosylamino)-4(3H)-pyrimidinone 5'-phosphate reductase: ACLA_053610, ACLA_064060. Alternatively: 2,5-Diamino-6-(5-phospho-D-ribosylamino)pyrimidin-4(3H)-one + NADPH + H+ <=> 2,5-Diamino-6-(5-phospho-D-ribitylamino)pyrimidin-4(3H)-one + NADP+ (R09376, EC 1.1.1.302). Catalysed by 2,5-diamino-6-(ribosylamino)-4(3H)-pyrimidinone 5'-phosphate reductase: ACLA_053610, ACLA_064060.
3. 2,5-Diamino-6-(5-phospho-D-ribitylamino)pyrimidin-4(3H)-one => 5-Amino-6-(5'-phospho-D-ribitylamino)uracil. Reaction R09377. No gene is listed for this step.
4. 5-Amino-6-(5'-phospho-D-ribitylamino)uracil => 5-Amino-6-(1-D-ribitylamino)uracil. Reaction R07280. No gene is listed for this step.
5. New starting compound: D-Ribulose 5-phosphate => L-3,4-Dihydroxybutan-2-one 4-phosphate. D-Ribulose 5-phosphate <=> L-3,4-Dihydroxybutan-2-one 4-phosphate + Formate (R07281, EC 4.1.99.12). Catalysed by 3,4-dihydroxy 2-butanone 4-phosphate synthase: ACLA_086390.
6. 5-Amino-6-(1-D-ribitylamino)uracil + L-3,4-Dihydroxybutan-2-one 4-phosphate => 6,7-Dimethyl-8-(D-ribityl)lumazine. 5-Amino-6-(1-D-ribitylamino)uracil + L-3,4-Dihydroxybutan-2-one 4-phosphate <=> 6,7-Dimethyl-8-(D-ribityl)lumazine + 2 H2O + Orthophosphate (R04457, EC 2.5.1.78). Catalysed by 6,7-dimethyl-8-ribityllumazine synthase: ACLA_088120.
7. 6,7-Dimethyl-8-(D-ribityl)lumazine => Riboflavin. 2 6,7-Dimethyl-8-(D-ribityl)lumazine <=> Riboflavin + 5-Amino-6-(1-D-ribitylamino)uracil (R00066, EC 2.5.1.9). Catalysed by riboflavin synthase: ACLA_028300.
8. Riboflavin => FMN. ATP + Riboflavin <=> ADP + FMN (R00549, EC 2.7.1.26). Catalysed by riboflavin kinase: ACLA_068520.
9. FMN => FAD. ATP + FMN <=> Diphosphate + FAD (R00161, EC 2.7.7.2). Catalysed by FAD synthetase: ACLA_084720.

Reaction sequence 11 (genes listed for only part of it)
1. L-Tryptophan => L-Formylkynurenine. L-Tryptophan + Oxygen <=> L-Formylkynurenine (R00678, EC 1.13.11.52). Catalysed by indoleamine 2,3-dioxygenase: ACLA_041740, ACLA_049060, ACLA_065510.
2. L-Formylkynurenine => L-Kynurenine. Reaction R01959. No gene is listed for this step.
3. L-Kynurenine => 3-Hydroxy-L-kynurenine. L-Kynurenine + Oxygen + NADPH + H+ <=> 3-Hydroxy-L-kynurenine + NADP+ + H2O (R01960, EC 1.14.13.9). Catalysed by kynurenine 3-monooxygenase: ACLA_081480.
4. 3-Hydroxy-L-kynurenine => 3-Hydroxyanthranilate. 3-Hydroxy-L-kynurenine + H2O <=> 3-Hydroxyanthranilate + L-Alanine (R02668, EC 3.7.1.3). Catalysed by kynureninase: ACLA_049070, ACLA_069390.
5. 3-Hydroxyanthranilate => 2-Amino-3-carboxymuconate semialdehyde. 3-Hydroxyanthranilate + Oxygen <=> 2-Amino-3-carboxymuconate semialdehyde (R02665, EC 1.13.11.6). Catalysed by 3-hydroxyanthranilate 3,4-dioxygenase: ACLA_058050, ACLA_076350.
6. 2-Amino-3-carboxymuconate semialdehyde => Quinolinate. Quinolinate + H2O <=> 2-Amino-3-carboxymuconate semialdehyde (R04293). Non-enzymatic.
7. Quinolinate => Nicotinate D-ribonucleotide. Nicotinate D-ribonucleotide + Diphosphate + CO2 <=> Quinolinate + 5-Phospho-alpha-D-ribose 1-diphosphate (R03348, EC 2.4.2.19). Catalysed by nicotinate-nucleotide pyrophosphorylase (carboxylating): ACLA_033720.
8. Nicotinate D-ribonucleotide => Deamino-NAD+. ATP + Nicotinate D-ribonucleotide <=> Diphosphate + Deamino-NAD+ (R03005, EC 2.7.7.1, 2.7.7.18). Catalysed by nicotinamide mononucleotide adenylyltransferase: ACLA_083540.
9. Deamino-NAD+ => NAD+. ATP + Deamino-NAD+ + L-Glutamine + H2O <=> AMP + Diphosphate + NAD+ + L-Glutamate (R00257, EC 6.3.5.1). Catalysed by NAD+ synthase (glutamine-hydrolysing): ACLA_001820.

Reaction sequence 12 (genes listed for only part of it)
1. L-Glutamyl-tRNA(Glu) => (S)-4-Amino-5-oxopentanoate. Reaction R04109. No gene is listed for this step.
2. (S)-4-Amino-5-oxopentanoate => 5-Aminolevulinate. Reaction R02272. No gene is listed for this step.
3. 5-Aminolevulinate => Porphobilinogen. Reaction R00036 (ACLA_026820), as in step 2 of reaction sequence 1.
4. Porphobilinogen => Hydroxymethylbilane. Reaction R00084 (ACLA_014820, ACLA_061420), as in step 3 of reaction sequence 1.
5. Hydroxymethylbilane => Uroporphyrinogen III. Reaction R03165 (ACLA_086050), as in step 4 of reaction sequence 1.
6. Uroporphyrinogen III => Precorrin 2. 2 S-Adenosyl-L-methionine + Uroporphyrinogen III <=> 2 S-Adenosyl-L-homocysteine + Precorrin 2 (R03194, EC 2.1.1.107). Catalysed by uroporphyrin-III C-methyltransferase: ACLA_034560.
7. Precorrin 2 => Sirohydrochlorin. Precorrin 2 + NAD+ <=> Sirohydrochlorin + NADH + H+ (R03947, EC 1.3.1.76). Catalysed by precorrin-2 dehydrogenase / sirohydrochlorin ferrochelatase: ACLA_007400.
8. Sirohydrochlorin => Siroheme. Siroheme + 2 H+ <=> Fe2+ + Sirohydrochlorin (R02864, EC 4.99.1.4). Catalysed by precorrin-2 dehydrogenase / sirohydrochlorin ferrochelatase: ACLA_007400.

Reaction sequence 13 (genes listed for only part of it)
1. L-Glutamyl-tRNA(Glu) => (S)-4-Amino-5-oxopentanoate. Reaction R04109. No gene is listed for this step.
2. (S)-4-Amino-5-oxopentanoate => 5-Aminolevulinate. Reaction R02272. No gene is listed for this step.
3. 5-Aminolevulinate => Porphobilinogen. Reaction R00036 (ACLA_026820), as in step 2 of reaction sequence 1.
4. Porphobilinogen => Hydroxymethylbilane. Reaction R00084 (ACLA_014820, ACLA_061420), as in step 3 of reaction sequence 1.
5. Hydroxymethylbilane => Uroporphyrinogen III. Reaction R03165 (ACLA_086050), as in step 4 of reaction sequence 1.
6. Uroporphyrinogen III => Coproporphyrinogen III. Reaction R03197 (ACLA_029590), as in step 5 of reaction sequence 1.
7. Coproporphyrinogen III => Coproporphyrin III. Coproporphyrinogen III + 3 Oxygen <=> Coproporphyrin III + 3 Hydrogen peroxide (R04178, EC 1.3.3.15). Catalysed by protoporphyrinogen/coproporphyrinogen III oxidase: ACLA_082230.
8. Coproporphyrin III => Fe-coproporphyrin III. Fe-coproporphyrin III + 2 H+ <=> Coproporphyrin III + Fe2+ (R11329, EC 4.99.1.9). Catalysed by protoporphyrin/coproporphyrin ferrochelatase: ACLA_012760.
9. Fe-coproporphyrin III => Heme. Reaction R11522. No gene is listed for this step.

Reaction sequence 14 (genes listed for only part of it)
1. L-Glutamine => Carbamoyl phosphate. 2 ATP + L-Glutamine + HCO3- + H2O <=> 2 ADP + Orthophosphate + L-Glutamate + Carbamoyl phosphate (R00575, EC 6.3.5.5). Catalysed by carbamoyl-phosphate synthase large subunit: ACLA_069100; carbamoyl-phosphate synthase small subunit: ACLA_010090; carbamoyl-phosphate synthase / aspartate carbamoyltransferase: ACLA_084980.
2. Carbamoyl phosphate => N-Carbamoyl-L-aspartate. Carbamoyl phosphate + L-Aspartate <=> Orthophosphate + N-Carbamoyl-L-aspartate (R01397, EC 2.1.3.2). Catalysed by carbamoyl-phosphate synthase / aspartate carbamoyltransferase: ACLA_084980.
3. N-Carbamoyl-L-aspartate => (S)-Dihydroorotate. (S)-Dihydroorotate + H2O <=> N-Carbamoyl-L-aspartate (R01993, EC 3.5.2.3). Catalysed by dihydroorotase: ACLA_044760.
4. (S)-Dihydroorotate => Orotate. (S)-Dihydroorotate + Quinone <=> Orotate + Hydroquinone (R01868, EC 1.3.5.2). Catalysed by dihydroorotate dehydrogenase: ACLA_069980.
5. Orotate + 5-Phospho-alpha-D-ribose 1-diphosphate => Orotidine 5'-phosphate. Orotidine 5'-phosphate + Diphosphate <=> Orotate + 5-Phospho-alpha-D-ribose 1-diphosphate (R01870, EC 2.4.2.10). Catalysed by orotate phosphoribosyltransferase: ACLA_070250.
6. Orotidine 5'-phosphate => UMP. Reaction R00965. No gene is listed for this step.

Reaction sequence 15 (genes listed for only part of it)
1. L-Valine <=> 3-Methyl-2-oxobutanoic acid. L-Valine + 2-Oxoglutarate <=> 3-Methyl-2-oxobutanoic acid + L-Glutamate (R01214, EC 2.6.1.42). Catalysed by branched-chain amino acid aminotransferase: ACLA_032830, ACLA_045480, ACLA_061410, ACLA_069440, ACLA_093740.
2. 3-Methyl-2-oxobutanoic acid => 2-Dehydropantoate. 5,10-Methylenetetrahydrofolate + 3-Methyl-2-oxobutanoic acid + H2O <=> Tetrahydrofolate + 2-Dehydropantoate (R01226, EC 2.1.2.11). Catalysed by 3-methyl-2-oxobutanoate hydroxymethyltransferase: ACLA_083220.
3. 2-Dehydropantoate => (R)-Pantoate. (R)-Pantoate + NADP+ <=> 2-Dehydropantoate + NADPH + H+ (R02472, EC 1.1.1.169). Catalysed by 2-dehydropantoate 2-reductase: ACLA_034340, ACLA_052910.
4. New starting compound: L-Aspartate => beta-Alanine. Reaction R00489. No gene is listed for this step.
5. (R)-Pantoate + beta-Alanine => Pantothenate. ATP + (R)-Pantoate + beta-Alanine <=> AMP + Diphosphate + Pantothenate (R02473, EC 6.3.2.1). Catalysed by pantoate--beta-alanine ligase: ACLA_014090.

Reaction sequence 16 (genes listed for only part of it)
1. Pantothenate => D-4'-Phosphopantothenate. ATP + Pantothenate <=> ADP + D-4'-Phosphopantothenate (R03018, EC 2.7.1.33). Catalysed by type II pantothenate kinase: ACLA_035130.
2. D-4'-Phosphopantothenate => (R)-4'-Phosphopantothenoyl-L-cysteine. ATP + D-4'-Phosphopantothenate + L-Cysteine <=> AMP + Diphosphate + (R)-4'-Phosphopantothenoyl-L-cysteine (R04230, EC 6.3.2.51). Catalysed by phosphopantothenate---cysteine ligase (ATP): ACLA_035170.
3. (R)-4'-Phosphopantothenoyl-L-cysteine => Pantetheine 4'-phosphate. (R)-4'-Phosphopantothenoyl-L-cysteine <=> Pantetheine 4'-phosphate + CO2 (R03269, EC 4.1.1.36). Catalysed by phosphopantothenoylcysteine decarboxylase: ACLA_045240.
4. Pantetheine 4'-phosphate => Dephospho-CoA. Reaction R03035. No gene is listed for this step.
5. Dephospho-CoA => CoA. ATP + Dephospho-CoA <=> ADP + CoA (R00130, EC 2.7.1.24). Catalysed by dephospho-CoA kinase: ACLA_003210.

Reaction sequence 17 (genes listed for only part of it)
1. GTP => (8S)-3',8-Cyclo-7,8-dihydroguanosine 5'-triphosphate. GTP + S-Adenosyl-L-methionine + Reduced acceptor <=> (8S)-3',8-Cyclo-7,8-dihydroguanosine 5'-triphosphate + 5'-Deoxyadenosine + L-Methionine + Acceptor (R09394, EC 4.1.99.22). Catalysed by GTP 3',8-cyclase: ACLA_019200.
2. (8S)-3',8-Cyclo-7,8-dihydroguanosine 5'-triphosphate => Precursor Z. Reaction R11372. No gene is listed for this step.
3. Precursor Z => Molybdopterin. Precursor Z + 2 Thiocarboxy-[sulfur-carrier protein] <=> Molybdopterin + 2 Sulfur-carrier protein (R09395, EC 2.8.1.12). Catalysed by molybdopterin synthase catalytic subunit: ACLA_035560.
4. Molybdopterin => Adenylated molybdopterin. ATP + Molybdopterin <=> Diphosphate + Adenylated molybdopterin (R09726, EC 2.7.7.75). Catalysed by gephyrin: ACLA_074490.
5. Adenylated molybdopterin => Molybdoenzyme molybdenum cofactor. Adenylated molybdopterin + Molybdate <=> Molybdoenzyme molybdenum cofactor + AMP + H2O (R09735, EC 2.10.1.1). Catalysed by gephyrin: ACLA_074490.

Further reactions
  L-Glutamate => L-Glutamyl-tRNA(Glu). tRNA(Glu) + L-Glutamate + ATP <=> L-Glutamyl-tRNA(Glu) + Diphosphate + AMP (R05578, EC 6.1.1.17). Catalysed by glutamyl-tRNA synthetase: ACLA_001610, ACLA_075230.
  Malonyl-[acp] methyl ester => 3-Ketoglutaryl-[acp] methyl ester. Malonyl-[acp] methyl ester + Malonyl-[acyl-carrier protein] <=> 3-Ketoglutaryl-[acp] methyl ester + CO2 + Acyl-carrier protein (R10115, EC 2.3.1.179). Catalysed by 3-oxoacyl-[acyl-carrier-protein] synthase II: ACLA_068580.
  3-Ketoglutaryl-[acp] methyl ester => 3-Hydroxyglutaryl-[acp] methyl ester. 3-Ketoglutaryl-[acp] methyl ester + NADPH + H+ <=> 3-Hydroxyglutaryl-[acp] methyl ester + NADP+ (R10116, EC 1.1.1.100). Catalysed by 3-oxoacyl-[acyl-carrier protein] reductase: ACLA_006690, ACLA_021040, ACLA_038440, ACLA_043650, ACLA_076470.
  Glutaryl-[acp] methyl ester => 3-Ketopimeloyl-[acp] methyl ester. Glutaryl-[acp] methyl ester + Malonyl-[acyl-carrier protein] <=> 3-Ketopimeloyl-[acp] methyl ester + CO2 + Acyl-carrier protein (R10119, EC 2.3.1.179). Catalysed by 3-oxoacyl-[acyl-carrier-protein] synthase II: ACLA_068580.
  3-Ketopimeloyl-[acp] methyl ester => 3-Hydroxypimeloyl-[acp] methyl ester. 3-Ketopimeloyl-[acp] methyl ester + NADPH + H+ <=> 3-Hydroxypimeloyl-[acp] methyl ester + NADP+ (R10120, EC 1.1.1.100). Catalysed by 3-oxoacyl-[acyl-carrier protein] reductase: ACLA_006690, ACLA_021040, ACLA_038440, ACLA_043650, ACLA_076470.
  D-Fructose 6-phosphate => D-Mannose 6-phosphate. D-Mannose 6-phosphate <=> D-Fructose 6-phosphate (R00772, EC 5.3.1.8). Catalysed by mannose-6-phosphate isomerase: ACLA_022150, ACLA_047790.
  D-Mannose 6-phosphate <=> D-Mannose 1-phosphate (R01818, EC 5.4.2.8). Catalysed by phosphomannomutase: ACLA_088360.
  D-Mannose 1-phosphate => GDP-mannose. GTP + D-Mannose 1-phosphate <=> Diphosphate + GDP-mannose (R00885, EC 2.7.7.13). Catalysed by mannose-1-phosphate guanylyltransferase: ACLA_050590.
  6-(Hydroxymethyl)-7,8-dihydropterin => Dihydropteroate. 6-(Hydroxymethyl)-7,8-dihydropterin + 4-Aminobenzoate <=> Dihydropteroate + H2O (R03066, EC 2.5.1.15). Catalysed by 2-amino-4-hydroxy-6-hydroxymethyldihydropteridine diphosphokinase / dihydropteroate synthase: ACLA_068920.
  6-Hydroxymethyl-7,8-dihydropterin diphosphate => Dihydropteroate. 6-Hydroxymethyl-7,8-dihydropterin diphosphate + 4-Aminobenzoate <=> Diphosphate + Dihydropteroate (R03067, EC 2.5.1.15). Catalysed by 2-amino-4-hydroxy-6-hydroxymethyldihydropteridine diphosphokinase / dihydropteroate synthase: ACLA_068920.
  Dihydropteroate => Dihydrofolate. ATP + Dihydropteroate + L-Glutamate <=> ADP + Orthophosphate + Dihydrofolate (R02237, EC 6.3.2.12, 6.3.2.17). Catalysed by folylpolyglutamate synthase: ACLA_007860, ACLA_047420; dihydrofolate synthase: ACLA_045970.
  Dihydrofolate <=> Tetrahydrofolate. Tetrahydrofolate + NAD+ <=> Dihydrofolate + NADH + H+ (R00936, EC 1.5.1.3). Catalysed by dihydrofolate reductase: ACLA_080730.
  Dihydrofolate <=> Tetrahydrofolate. Tetrahydrofolate + NADP+ <=> Dihydrofolate + NADPH + H+ (R00939, EC 1.5.1.3). Catalysed by dihydrofolate reductase: ACLA_080730.
  D-Glucose 1-phosphate => UDP-glucose. UTP + D-Glucose 1-phosphate <=> Diphosphate + UDP-glucose (R00289, EC 2.7.7.9). Catalysed by UTP--glucose-1-phosphate uridylyltransferase: ACLA_065720.
  UDP-glucose => UDP-glucuronate. UDP-glucose + H2O + 2 NAD+ <=> UDP-glucuronate + 2 NADH + 2 H+ (R00286, EC 1.1.1.22). Catalysed by UDPglucose 6-dehydrogenase: ACLA_044720.
  D-Glucuronate => L-Gulonate. L-Gulonate + NADP+ <=> D-Glucuronate + NADPH + H+ (R01481, EC 1.1.1.2). Catalysed by alcohol dehydrogenase (NADP+): ACLA_025770, ACLA_039770, ACLA_043600, ACLA_065540.
  2-Oxo-3-hydroxy-4-phosphobutanoate <=> O-Phospho-4-hydroxy-L-threonine. O-Phospho-4-hydroxy-L-threonine + 2-Oxoglutarate <=> 2-Oxo-3-hydroxy-4-phosphobutanoate + L-Glutamate (R05085, EC 2.6.1.52). Catalysed by phosphoserine aminotransferase: ACLA_095570.
  Pyridoxine phosphate => Pyridoxal phosphate. Pyridoxine phosphate + Oxygen <=> Hydrogen peroxide + Pyridoxal phosphate (R00278, EC 1.4.3.5). Catalysed by pyridoxamine 5'-phosphate oxidase: ACLA_013880, ACLA_014030.
  3-Aminopropanal => beta-Alanine. 3-Aminopropanal + NAD+ + H2O <=> beta-Alanine + NADH + H+ (R00904, EC 1.2.1.3). Catalysed by aldehyde dehydrogenase (NAD+): ACLA_043350, ACLA_047970, ACLA_066620, ACLA_085090, ACLA_094130.
  8-Amino-7-(carboxyamino)nonanoate => Dethiobiotin. 8-Amino-7-(carboxyamino)nonanoate + ATP <=> Dethiobiotin + ADP + Orthophosphate (R12934, EC 6.3.3.3). Catalysed by bifunctional dethiobiotin synthetase / spermidine---8-amino-7-oxononanoate transaminase: ACLA_096920.
  [Lipoyl-carrier protein E2]-N6-octanoyl-L-lysine => Enzyme N6-(dihydrolipoyl)lysine. [Lipoyl-carrier protein E2]-N6-octanoyl-L-lysine + [Fe-S] cluster scaffold protein carrying a [4Fe-4S]2+ cluster + 2 S-Adenosyl-L-methionine + 2 Reduced [2Fe-2S] ferredoxin + 8 H+ <=> Enzyme N6-(dihydrolipoyl)lysine + [Fe-S] cluster scaffold protein + 2 Hydrogen sulfide + 4 Fe2+ + 2 L-Methionine + 2 5'-Deoxyadenosine + 2 Oxidized [2Fe-2S] ferredoxin (R12423, EC 2.8.1.8). Catalysed by lipoyl synthase: ACLA_034510.
  D-Ribose 5-phosphate + D-Glyceraldehyde 3-phosphate + L-Glutamine => Pyridoxal phosphate. D-Ribose 5-phosphate + D-Glyceraldehyde 3-phosphate + L-Glutamine <=> Pyridoxal phosphate + L-Glutamate + 3 H2O + Orthophosphate (R10089, EC 4.3.3.6). Catalysed by pyridoxal 5'-phosphate synthase pdxS subunit: ACLA_012430; pyridoxal 5'-phosphate synthase pdxT subunit: ACLA_080410.
  7,8-Dihydroneopterin 3'-triphosphate => 7,8-Dihydroneopterin. 7,8-Dihydroneopterin 3'-triphosphate + 3 H2O <=> 7,8-Dihydroneopterin + 3 Orthophosphate (R04620, EC 3.1.3.1). Catalysed by alkaline phosphatase: ACLA_091730; alkaline phosphatase D: ACLA_001270, ACLA_083700.
  Chorismate => 4-Amino-4-deoxychorismate. Chorismate + L-Glutamine <=> 4-Amino-4-deoxychorismate + L-Glutamate (R01716, EC 2.6.1.85). Catalysed by para-aminobenzoate synthetase: ACLA_095720.
  4-Amino-4-deoxychorismate => 4-Aminobenzoate. 4-Amino-4-deoxychorismate <=> 4-Aminobenzoate + Pyruvate (R05553, EC 4.1.3.38). Catalysed by 4-amino-4-deoxychorismate lyase: ACLA_093250, ACLA_093270.
  Phylloquinone => Phylloquinol. Phylloquinone + NADH + H+ <=> Phylloquinol + NAD+ (R03816, EC 1.6.5.2). Catalysed by NAD(P)H dehydrogenase (quinone): ACLA_031610.
  Heme => Heme O. Heme + H2O + trans,trans-Farnesyl diphosphate <=> Heme O + Diphosphate (R07411, EC 2.5.1.141). Catalysed by heme o synthase: ACLA_047710.
  Heme O => Heme A. Heme O + H2O + 2 Acceptor <=> Heme A + 2 Reduced acceptor (R07412, EC 1.17.99.9). Catalysed by heme a synthase: ACLA_081820.
  GTP => 7,8-Dihydroneopterin 3'-triphosphate. GTP + H2O <=> 7,8-Dihydroneopterin 3'-triphosphate + Formate (R00424, EC 3.5.4.16). Catalysed by GTP cyclohydrolase IA: ACLA_002010.
  4-Methyl-5-(2-phosphooxyethyl)thiazole + 4-Amino-5-hydroxymethyl-2-methylpyrimidine diphosphate => Thiamin monophosphate. 4-Amino-5-hydroxymethyl-2-methylpyrimidine diphosphate + 4-Methyl-5-(2-phosphooxyethyl)thiazole <=> Diphosphate + Thiamin monophosphate (R03223, EC 2.5.1.3). Catalysed by thiamine-phosphate diphosphorylase / hydroxyethylthiazole kinase: ACLA_080810.
  Menaquinone => Menaquinol. Menaquinone + H+ + NADH <=> Menaquinol + NAD+ (R02964, EC 1.6.5.2). Catalysed by NAD(P)H dehydrogenase (quinone): ACLA_031610.
  NAD+ => NADP+. ATP + NAD+ <=> ADP + NADP+ (R00104, EC 2.7.1.23). Catalysed by NAD+ kinase: ACLA_015790, ACLA_093540.
  6-Hydroxymethyl-7,8-dihydropterin diphosphate => N-[(7,8-Dihydropterin-6-yl)methyl]-4-(beta-D-ribofuranosyl)aniline 5'-phosphate. 6-Hydroxymethyl-7,8-dihydropterin diphosphate + 4-(beta-D-Ribofuranosyl)aniline 5'-phosphate <=> N-[(7,8-Dihydropterin-6-yl)methyl]-4-(beta-D-ribofuranosyl)aniline 5'-phosphate + Diphosphate (R10339, EC 2.5.1.105). Catalysed by 7,8-dihydropterin-6-yl-methyl-4-(beta-D-ribofuranosyl)aminobenzene 5'-phosphate synthase: ACLA_035590.
  Dihydrofolate <=> Folate. Dihydrofolate + NAD+ <=> Folate + NADH + H+ (R02235, EC 1.5.1.3). Catalysed by dihydrofolate reductase: ACLA_080730.
  Folate => Tetrahydrofolate. Tetrahydrofolate + 2 NAD+ <=> Folate + 2 NADH + 2 H+ (R00937, EC 1.5.1.3). Catalysed by dihydrofolate reductase: ACLA_080730.
  Tetrahydrofolate <=> THF-L-glutamate. ATP + Tetrahydrofolate + L-Glutamate <=> ADP + Orthophosphate + THF-L-glutamate (R00942, EC 6.3.2.17). Catalysed by folylpolyglutamate synthase: ACLA_007860, ACLA_047420.
  Folate => Tetrahydrofolate. Tetrahydrofolate + 2 NADP+ <=> Folate + 2 NADPH + 2 H+ (R00940, EC 1.5.1.3). Catalysed by dihydrofolate reductase: ACLA_080730.
  Dihydrofolate <=> Folate. Dihydrofolate + NADP+ <=> Folate + NADPH + H+ (R02236, EC 1.5.1.3). Catalysed by dihydrofolate reductase: ACLA_080730.
  Thiamine => 5-(2-Hydroxyethyl)-4-methylthiazole + 4-Amino-5-hydroxymethyl-2-methylpyrimidine. Thiamine + H2O <=> 4-Amino-5-hydroxymethyl-2-methylpyrimidine + 5-(2-Hydroxyethyl)-4-methylthiazole + H+ (R02133, EC 3.5.99.2). Catalysed by hydroxymethylpyrimidine/phosphomethylpyrimidine kinase / thiaminase: ACLA_069750.
  4-Amino-5-hydroxymethyl-2-methylpyrimidine => 4-Amino-2-methyl-5-(phosphooxymethyl)pyrimidine. ATP + 4-Amino-5-hydroxymethyl-2-methylpyrimidine <=> ADP + 4-Amino-2-methyl-5-(phosphooxymethyl)pyrimidine (R03471, EC 2.7.1.49). Catalysed by hydroxymethylpyrimidine/phosphomethylpyrimidine kinase / thiaminase: ACLA_069750.
  5-(2-Hydroxyethyl)-4-methylthiazole => 4-Methyl-5-(2-phosphooxyethyl)thiazole. ATP + 5-(2-Hydroxyethyl)-4-methylthiazole <=> ADP + 4-Methyl-5-(2-phosphooxyethyl)thiazole (R04448, EC 2.7.1.50). Catalysed by thiamine-phosphate diphosphorylase / hydroxyethylthiazole kinase: ACLA_080810.
  Enzyme N6-(dihydrolipoyl)lysine <=> Enzyme N6-(lipoyl)lysine. Enzyme N6-(dihydrolipoyl)lysine + NAD+ <=> Enzyme N6-(lipoyl)lysine + NADH + H+ (R07618, EC 1.8.1.4). Catalysed by dihydrolipoyl dehydrogenase: ACLA_092730.
  Pyridoxal <=> Pyridoxal phosphate. ATP + Pyridoxal <=> ADP + Pyridoxal phosphate (R00174, EC 2.7.1.35). Catalysed by pyridoxine kinase: ACLA_031380.
  L-Methionine => S-Adenosyl-L-methionine. Orthophosphate + Diphosphate + S-Adenosyl-L-methionine <=> ATP + L-Methionine + H2O (R00177, EC 2.5.1.6). Catalysed by S-adenosylmethionine synthetase: ACLA_003000, ACLA_024900.
  Nicotinate => Nicotinate D-ribonucleotide. Nicotinate D-ribonucleotide + Diphosphate + ADP + Orthophosphate <=> Nicotinate + 5-Phospho-alpha-D-ribose 1-diphosphate + ATP + H2O + H+ (R01724, EC 6.3.4.21). Catalysed by nicotinate phosphoribosyltransferase: ACLA_065670.
  Pyridoxine <=> Pyridoxine phosphate. ATP + Pyridoxine <=> ADP + Pyridoxine phosphate (R01909, EC 2.7.1.35). Catalysed by pyridoxine kinase: ACLA_031380.
  3-(4-Hydroxyphenyl)pyruvate => Homogentisate. 3-(4-Hydroxyphenyl)pyruvate + Oxygen <=> Homogentisate + CO2 (R02521, EC 1.13.11.27). Catalysed by 4-hydroxyphenylpyruvate dioxygenase: ACLA_090330.
  L-Cysteine => [Enzyme]-S-sulfanylcysteine. [Enzyme]-cysteine + L-Cysteine <=> [Enzyme]-S-sulfanylcysteine + L-Alanine (R07460, EC 2.8.1.7). Catalysed by cysteine desulfurase: ACLA_041730.
  Octanoic acid => [Lipoyl-carrier protein E2]-N6-octanoyl-L-lysine. ATP + Octanoic acid + Lipoyl-carrier protein E2 <=> [Lipoyl-carrier protein E2]-N6-octanoyl-L-lysine + AMP + Diphosphate (R12429, EC 6.3.1.20). Catalysed by lipoate---protein ligase: ACLA_027600.
  7,8-Dihydrobiopterin => Tetrahydrobiopterin. Tetrahydrobiopterin + NADP+ <=> 7,8-Dihydrobiopterin + NADPH + H+ (R11765, EC 1.5.1.3). Catalysed by dihydrofolate reductase: ACLA_080730.
  THF-polyglutamate <=> THF-polyglutamate. ATP + THF-polyglutamate(n) + L-Glutamate <=> ADP + Orthophosphate + THF-polyglutamate(n+1) (R04241, EC 6.3.2.17). Catalysed by folylpolyglutamate synthase: ACLA_007860, ACLA_047420.

Name of this pathway: Biosynthesis of cofactors - Aspergillus clavatus
KEGG pathway act01240
Class: Pathway map

Modules complete in this genome
  Ubiquinone biosynthesis, eukaryotes, 4-hydroxybenzoate + polyprenyl-PP => ubiquinone (M00128)
  Adenine ribonucleotide biosynthesis, IMP => ADP,ATP (M00049)
  Pyrimidine ribonucleotide biosynthesis, UMP => UDP/UTP,CDP/CTP (M00052)
  C1-unit interconversion, eukaryotes (M00141)
  Glutathione biosynthesis, glutamate => glutathione (M00118)
  Biotin biosynthesis, pimeloyl-ACP/CoA => biotin (M00123)
  Heme biosynthesis, animals and fungi, glycine => heme (M00868)
  Lipoic acid biosynthesis, eukaryotes, octanoyl-ACP => dihydrolipoyl-H (M00882)
  Pyridoxal phosphate biosynthesis, R5P + glyceraldehyde-3P + glutamine => pyridoxal-P (M00916)
  Thiamine biosynthesis, pyridoxal-5P => TMP/thiamine/TPP (M00898)
